alpha-Linolenic acid metabolism in Alteromonas macleodii
Subsystem of MIT1002_MajorityRule_SEED_model (C-CoMP-STC/GEM-mit1002), a genome-scale metabolic model of Alteromonas macleodii. It holds 3 reactions and 1 gene.
The model file names no subsystems; reactions are grouped by the subsystem or pathway that their identifiers have in BiGG, VMH, KEGG or MetaCyc, so a group may be only a fragment of its pathway.

- 3-Hydroxy-OPC4-CoA <-> H2O + trans-2-Enoyl-OPC4-CoA in the cytosol_0. rxn07687 (EC 4.2.1.17, 4.2.1.74), encoded by MIT1002_01759.
- 3-Hydroxy-OPC8-CoA <-> H2O + trans-2-Enoyl-OPC8-CoA in the cytosol_0. rxn07679 (EC 4.2.1.17, 4.2.1.74), encoded by MIT1002_01759.
- 3-Hydroxy-OPC6-CoA <-> H2O + trans-2-Enoyl-OPC6-CoA in the cytosol_0. rxn07683 (EC 4.2.1.17, 4.2.1.74), encoded by MIT1002_01759.